# Fatty acid metabolism - Venatoribacter cucullus
KEGG pathway vcw01212
Organism: Venatoribacter cucullus (Prokaryotes > Bacteria > other Gammaproteobacteria > Venatoribacter)
Derived from the reference map by orthology, which does not show that the pathway is active here.
Class: Pathway map

Fatty acid biosynthesis, elongation (module M00083, complete in this genome)
Step 1: Acetyl-[acyl-carrier protein] + Malonyl-[acyl-carrier protein] => Acetoacetyl-[acp]. Acetyl-[acyl-carrier protein] + Malonyl-[acyl-carrier protein] <=> Acetoacetyl-[acp] + CO2 + Acyl-carrier protein (R04355, EC 2.3.1.179, 2.3.1.41). Catalysed by 3-oxoacyl-[acyl-carrier-protein] synthase I: fabB (GJQ55_05875); 3-oxoacyl-[acyl-carrier-protein] synthase II: fabF (GJQ55_06635).
Step 2: Acetoacetyl-[acp] => (3R)-3-Hydroxybutanoyl-[acyl-carrier protein]. (3R)-3-Hydroxybutanoyl-[acyl-carrier protein] + NADP+ <=> Acetoacetyl-[acp] + NADPH + H+ (R04533, EC 1.1.1.100). Catalysed by 3-oxoacyl-[acyl-carrier protein] reductase: GJQ55_03360, fabG (GJQ55_06625), GJQ55_08600.
Step 3: (3R)-3-Hydroxybutanoyl-[acyl-carrier protein] => But-2-enoyl-[acyl-carrier protein]. (3R)-3-Hydroxybutanoyl-[acyl-carrier protein] <=> But-2-enoyl-[acyl-carrier protein] + H2O (R04428, EC 4.2.1.59). Catalysed by 3-hydroxyacyl-[acyl-carrier protein] dehydratase / trans-2-decenoyl-[acyl-carrier protein] isomerase: fabA (GJQ55_03225); 3-hydroxyacyl-[acyl-carrier-protein] dehydratase: fabZ (GJQ55_09230).
Step 4: But-2-enoyl-[acyl-carrier protein] => Butyryl-[acp]. Butyryl-[acp] + NAD+ <=> But-2-enoyl-[acyl-carrier protein] + NADH + H+ (R04429, EC 1.3.1.9). Catalysed by enoyl-[acyl-carrier protein] reductase I: GJQ55_06225; enoyl-[acyl-carrier protein] reductase II: GJQ55_01460. Alternatively: Butyryl-[acp] + NADP+ <=> But-2-enoyl-[acyl-carrier protein] + NADPH + H+ (R04430, EC 1.3.1.10). Catalysed by enoyl-[acyl-carrier protein] reductase I: GJQ55_06225.
Step 5: Butyryl-[acp] + Malonyl-[acyl-carrier protein] => 3-Oxohexanoyl-[acp]. Butyryl-[acp] + Malonyl-[acyl-carrier protein] <=> 3-Oxohexanoyl-[acp] + CO2 + Acyl-carrier protein (R04952, EC 2.3.1.179, 2.3.1.41). Catalysed by 3-oxoacyl-[acyl-carrier-protein] synthase I: fabB; 3-oxoacyl-[acyl-carrier-protein] synthase II: fabF.
Step 6: 3-Oxohexanoyl-[acp] => (3R)-3-Hydroxyhexanoyl-[acyl-carrier protein]. (3R)-3-Hydroxyhexanoyl-[acyl-carrier protein] + NADP+ <=> 3-Oxohexanoyl-[acp] + NADPH + H+ (R04953, EC 1.1.1.100). Catalysed by 3-oxoacyl-[acyl-carrier protein] reductase: GJQ55_03360, fabG, GJQ55_08600.
Step 7: (3R)-3-Hydroxyhexanoyl-[acyl-carrier protein] => trans-Hex-2-enoyl-[acp]. (3R)-3-Hydroxyhexanoyl-[acyl-carrier protein] <=> trans-Hex-2-enoyl-[acp] + H2O (R04954, EC 4.2.1.59). Catalysed by 3-hydroxyacyl-[acyl-carrier protein] dehydratase / trans-2-decenoyl-[acyl-carrier protein] isomerase: fabA; 3-hydroxyacyl-[acyl-carrier-protein] dehydratase: fabZ.
Step 8: trans-Hex-2-enoyl-[acp] => Hexanoyl-[acp]. Hexanoyl-[acp] + NAD+ <=> trans-Hex-2-enoyl-[acp] + NADH + H+ (R04955, EC 1.3.1.9). Catalysed by enoyl-[acyl-carrier protein] reductase I: GJQ55_06225; enoyl-[acyl-carrier protein] reductase II: GJQ55_01460. Alternatively: Hexanoyl-[acp] + NADP+ <=> trans-Hex-2-enoyl-[acp] + NADPH + H+ (R04956, EC 1.3.1.10). Catalysed by enoyl-[acyl-carrier protein] reductase I: GJQ55_06225.
Step 9: Hexanoyl-[acp] + Malonyl-[acyl-carrier protein] => 3-Oxooctanoyl-[acp]. Hexanoyl-[acp] + Malonyl-[acyl-carrier protein] <=> 3-Oxooctanoyl-[acp] + CO2 + Acyl-carrier protein (R04957, EC 2.3.1.179, 2.3.1.41). Catalysed by 3-oxoacyl-[acyl-carrier-protein] synthase I: fabB; 3-oxoacyl-[acyl-carrier-protein] synthase II: fabF.
Step 10: 3-Oxooctanoyl-[acp] => (3R)-3-Hydroxyoctanoyl-[acyl-carrier protein]. (3R)-3-Hydroxyoctanoyl-[acyl-carrier protein] + NADP+ <=> 3-Oxooctanoyl-[acp] + NADPH + H+ (R04536, EC 1.1.1.100). Catalysed by 3-oxoacyl-[acyl-carrier protein] reductase: GJQ55_03360, fabG, GJQ55_08600.
Step 11: (3R)-3-Hydroxyoctanoyl-[acyl-carrier protein] => trans-Oct-2-enoyl-[acp]. (3R)-3-Hydroxyoctanoyl-[acyl-carrier protein] <=> trans-Oct-2-enoyl-[acp] + H2O (R04537, EC 4.2.1.59). Catalysed by 3-hydroxyacyl-[acyl-carrier protein] dehydratase / trans-2-decenoyl-[acyl-carrier protein] isomerase: fabA; 3-hydroxyacyl-[acyl-carrier-protein] dehydratase: fabZ.
Step 12: trans-Oct-2-enoyl-[acp] => Octanoyl-[acp]. Octanoyl-[acp] + NAD+ <=> trans-Oct-2-enoyl-[acp] + NADH + H+ (R04958, EC 1.3.1.9). Catalysed by enoyl-[acyl-carrier protein] reductase I: GJQ55_06225; enoyl-[acyl-carrier protein] reductase II: GJQ55_01460. Alternatively: Octanoyl-[acp] + NADP+ <=> trans-Oct-2-enoyl-[acp] + NADPH + H+ (R04959, EC 1.3.1.10). Catalysed by enoyl-[acyl-carrier protein] reductase I: GJQ55_06225.
Step 13: Octanoyl-[acp] + Malonyl-[acyl-carrier protein] => 3-Oxodecanoyl-[acp]. Octanoyl-[acp] + Malonyl-[acyl-carrier protein] <=> 3-Oxodecanoyl-[acp] + CO2 + Acyl-carrier protein (R04960, EC 2.3.1.179, 2.3.1.41). Catalysed by 3-oxoacyl-[acyl-carrier-protein] synthase I: fabB; 3-oxoacyl-[acyl-carrier-protein] synthase II: fabF.
Step 14: 3-Oxodecanoyl-[acp] => (3R)-3-Hydroxydecanoyl-[acyl-carrier protein]. (3R)-3-Hydroxydecanoyl-[acyl-carrier protein] + NADP+ <=> 3-Oxodecanoyl-[acp] + NADPH (R04534, EC 1.1.1.100). Catalysed by 3-oxoacyl-[acyl-carrier protein] reductase: GJQ55_03360, fabG, GJQ55_08600.
Step 15: (3R)-3-Hydroxydecanoyl-[acyl-carrier protein] => trans-Dec-2-enoyl-[acp]. (3R)-3-Hydroxydecanoyl-[acyl-carrier protein] <=> trans-Dec-2-enoyl-[acp] + H2O (R04535, EC 4.2.1.59). Catalysed by 3-hydroxyacyl-[acyl-carrier protein] dehydratase / trans-2-decenoyl-[acyl-carrier protein] isomerase: fabA; 3-hydroxyacyl-[acyl-carrier-protein] dehydratase: fabZ.
Step 16: trans-Dec-2-enoyl-[acp] => Decanoyl-[acp]. Decanoyl-[acp] + NAD+ <=> trans-Dec-2-enoyl-[acp] + NADH + H+ (R04961, EC 1.3.1.9). Catalysed by enoyl-[acyl-carrier protein] reductase I: GJQ55_06225; enoyl-[acyl-carrier protein] reductase II: GJQ55_01460. Alternatively: Decanoyl-[acp] + NADP+ <=> trans-Dec-2-enoyl-[acp] + NADPH + H+ (R04962, EC 1.3.1.10). Catalysed by enoyl-[acyl-carrier protein] reductase I: GJQ55_06225.
Step 17: Decanoyl-[acp] + Malonyl-[acyl-carrier protein] => 3-Oxododecanoyl-[acp]. Decanoyl-[acp] + Malonyl-[acyl-carrier protein] <=> 3-Oxododecanoyl-[acp] + CO2 + Acyl-carrier protein (R04963, EC 2.3.1.179, 2.3.1.41). Catalysed by 3-oxoacyl-[acyl-carrier-protein] synthase I: fabB; 3-oxoacyl-[acyl-carrier-protein] synthase II: fabF.
Step 18: 3-Oxododecanoyl-[acp] => (3R)-3-Hydroxydodecanoyl-[acyl-carrier protein]. (3R)-3-Hydroxydodecanoyl-[acyl-carrier protein] + NADP+ <=> 3-Oxododecanoyl-[acp] + NADPH + H+ (R04964, EC 1.1.1.100). Catalysed by 3-oxoacyl-[acyl-carrier protein] reductase: GJQ55_03360, fabG, GJQ55_08600.
Step 19: (3R)-3-Hydroxydodecanoyl-[acyl-carrier protein] => trans-Dodec-2-enoyl-[acp]. (3R)-3-Hydroxydodecanoyl-[acyl-carrier protein] <=> trans-Dodec-2-enoyl-[acp] + H2O (R04965, EC 4.2.1.59). Catalysed by 3-hydroxyacyl-[acyl-carrier protein] dehydratase / trans-2-decenoyl-[acyl-carrier protein] isomerase: fabA; 3-hydroxyacyl-[acyl-carrier-protein] dehydratase: fabZ.
Step 20: trans-Dodec-2-enoyl-[acp] => Dodecanoyl-[acyl-carrier protein]. Dodecanoyl-[acyl-carrier protein] + NAD+ <=> trans-Dodec-2-enoyl-[acp] + NADH + H+ (R04724, EC 1.3.1.9). Catalysed by enoyl-[acyl-carrier protein] reductase I: GJQ55_06225; enoyl-[acyl-carrier protein] reductase II: GJQ55_01460. Alternatively: Dodecanoyl-[acyl-carrier protein] + NADP+ <=> trans-Dodec-2-enoyl-[acp] + NADPH + H+ (R04725, EC 1.3.1.10). Catalysed by enoyl-[acyl-carrier protein] reductase I: GJQ55_06225.
Step 21: Dodecanoyl-[acyl-carrier protein] + Malonyl-[acyl-carrier protein] => 3-Oxotetradecanoyl-[acp]. Dodecanoyl-[acyl-carrier protein] + Malonyl-[acyl-carrier protein] <=> 3-Oxotetradecanoyl-[acp] + CO2 + Acyl-carrier protein (R04726, EC 2.3.1.179, 2.3.1.41). Catalysed by 3-oxoacyl-[acyl-carrier-protein] synthase I: fabB; 3-oxoacyl-[acyl-carrier-protein] synthase II: fabF.
Step 22: 3-Oxotetradecanoyl-[acp] => (3R)-3-Hydroxytetradecanoyl-[acyl-carrier protein]. (3R)-3-Hydroxytetradecanoyl-[acyl-carrier protein] + NADP+ <=> 3-Oxotetradecanoyl-[acp] + NADPH + H+ (R04566, EC 1.1.1.100). Catalysed by 3-oxoacyl-[acyl-carrier protein] reductase: GJQ55_03360, fabG, GJQ55_08600.
Step 23: (3R)-3-Hydroxytetradecanoyl-[acyl-carrier protein] => trans-Tetradec-2-enoyl-[acp]. (3R)-3-Hydroxytetradecanoyl-[acyl-carrier protein] <=> trans-Tetradec-2-enoyl-[acp] + H2O (R04568, EC 4.2.1.59). Catalysed by 3-hydroxyacyl-[acyl-carrier protein] dehydratase / trans-2-decenoyl-[acyl-carrier protein] isomerase: fabA; 3-hydroxyacyl-[acyl-carrier-protein] dehydratase: fabZ.
Step 24: trans-Tetradec-2-enoyl-[acp] => Tetradecanoyl-[acp]. Tetradecanoyl-[acp] + NAD+ <=> trans-Tetradec-2-enoyl-[acp] + NADH + H+ (R04966, EC 1.3.1.9). Catalysed by enoyl-[acyl-carrier protein] reductase I: GJQ55_06225; enoyl-[acyl-carrier protein] reductase II: GJQ55_01460. Alternatively: Tetradecanoyl-[acp] + NADP+ <=> trans-Tetradec-2-enoyl-[acp] + NADPH + H+ (R04967, EC 1.3.1.10). Catalysed by enoyl-[acyl-carrier protein] reductase I: GJQ55_06225.
Step 25: Tetradecanoyl-[acp] + Malonyl-[acyl-carrier protein] => 3-Oxohexadecanoyl-[acp]. Tetradecanoyl-[acp] + Malonyl-[acyl-carrier protein] <=> 3-Oxohexadecanoyl-[acp] + CO2 + Acyl-carrier protein (R04968, EC 2.3.1.179, 2.3.1.41). Catalysed by 3-oxoacyl-[acyl-carrier-protein] synthase I: fabB; 3-oxoacyl-[acyl-carrier-protein] synthase II: fabF.
Step 26: 3-Oxohexadecanoyl-[acp] => (3R)-3-Hydroxypalmitoyl-[acyl-carrier protein]. (3R)-3-Hydroxypalmitoyl-[acyl-carrier protein] + NADP+ <=> 3-Oxohexadecanoyl-[acp] + NADPH + H+ (R04543, EC 1.1.1.100). Catalysed by 3-oxoacyl-[acyl-carrier protein] reductase: GJQ55_03360, fabG, GJQ55_08600.
Step 27: (3R)-3-Hydroxypalmitoyl-[acyl-carrier protein] => trans-Hexadec-2-enoyl-[acp]. (3R)-3-Hydroxypalmitoyl-[acyl-carrier protein] <=> trans-Hexadec-2-enoyl-[acp] + H2O (R04544, EC 4.2.1.59). Catalysed by 3-hydroxyacyl-[acyl-carrier protein] dehydratase / trans-2-decenoyl-[acyl-carrier protein] isomerase: fabA; 3-hydroxyacyl-[acyl-carrier-protein] dehydratase: fabZ.
Step 28: trans-Hexadec-2-enoyl-[acp] => Hexadecanoyl-[acp]. Hexadecanoyl-[acp] + NAD+ <=> trans-Hexadec-2-enoyl-[acp] + NADH + H+ (R04969, EC 1.3.1.9). Catalysed by enoyl-[acyl-carrier protein] reductase I: GJQ55_06225; enoyl-[acyl-carrier protein] reductase II: GJQ55_01460. Alternatively: Hexadecanoyl-[acp] + NADP+ <=> trans-Hexadec-2-enoyl-[acp] + NADPH + H+ (R04970, EC 1.3.1.10). Catalysed by enoyl-[acyl-carrier protein] reductase I: GJQ55_06225.

beta-Oxidation (module M00087, complete in this genome)
Step 1: Palmitoyl-CoA => trans-Hexadec-2-enoyl-CoA. Palmitoyl-CoA + FAD <=> trans-Hexadec-2-enoyl-CoA + FADH2 (R01279, EC 1.3.8.7, 1.3.8.8). Catalysed by acyl-CoA dehydrogenase: GJQ55_05355, GJQ55_12410; long-chain-acyl-CoA dehydrogenase: GJQ55_03370.
Step 2: trans-Hexadec-2-enoyl-CoA <=> (S)-3-Hydroxyhexadecanoyl-CoA. (S)-3-Hydroxyhexadecanoyl-CoA <=> trans-Hexadec-2-enoyl-CoA + H2O (R04738, EC 4.2.1.17). Catalysed by 3-hydroxyacyl-CoA dehydrogenase / enoyl-CoA hydratase / 3-hydroxybutyryl-CoA epimerase: GJQ55_03380; 3-hydroxyacyl-CoA dehydrogenase / enoyl-CoA hydratase / 3-hydroxybutyryl-CoA epimerase / enoyl-CoA isomerase: fadB (GJQ55_08775).
Step 3: (S)-3-Hydroxyhexadecanoyl-CoA <=> 3-Oxopalmitoyl-CoA. (S)-3-Hydroxyhexadecanoyl-CoA + NAD+ <=> 3-Oxopalmitoyl-CoA + NADH + H+ (R04737, EC 1.1.1.35). Catalysed by 3-hydroxyacyl-CoA dehydrogenase / enoyl-CoA hydratase / 3-hydroxybutyryl-CoA epimerase: GJQ55_03380; 3-hydroxyacyl-CoA dehydrogenase / enoyl-CoA hydratase / 3-hydroxybutyryl-CoA epimerase / enoyl-CoA isomerase: fadB.
Step 4: 3-Oxopalmitoyl-CoA <=> Tetradecanoyl-CoA + Acetyl-CoA. Tetradecanoyl-CoA + Acetyl-CoA <=> CoA + 3-Oxopalmitoyl-CoA (R03991, EC 2.3.1.16). Catalysed by acetyl-CoA acyltransferase: fadA (GJQ55_08770).
Step 5: Tetradecanoyl-CoA => trans-Tetradec-2-enoyl-CoA. Tetradecanoyl-CoA + FAD <=> trans-Tetradec-2-enoyl-CoA + FADH2 (R03990, EC 1.3.8.7, 1.3.8.8). Catalysed by acyl-CoA dehydrogenase: GJQ55_05355, GJQ55_12410; long-chain-acyl-CoA dehydrogenase: GJQ55_03370.
Step 6: trans-Tetradec-2-enoyl-CoA <=> (S)-3-Hydroxytetradecanoyl-CoA. (S)-3-Hydroxytetradecanoyl-CoA <=> trans-Tetradec-2-enoyl-CoA + H2O (R04740, EC 4.2.1.17). Catalysed by 3-hydroxyacyl-CoA dehydrogenase / enoyl-CoA hydratase / 3-hydroxybutyryl-CoA epimerase: GJQ55_03380; 3-hydroxyacyl-CoA dehydrogenase / enoyl-CoA hydratase / 3-hydroxybutyryl-CoA epimerase / enoyl-CoA isomerase: fadB.
Step 7: (S)-3-Hydroxytetradecanoyl-CoA <=> 3-Oxotetradecanoyl-CoA. (S)-3-Hydroxytetradecanoyl-CoA + NAD+ <=> 3-Oxotetradecanoyl-CoA + NADH (R04739, EC 1.1.1.35). Catalysed by 3-hydroxyacyl-CoA dehydrogenase / enoyl-CoA hydratase / 3-hydroxybutyryl-CoA epimerase: GJQ55_03380; 3-hydroxyacyl-CoA dehydrogenase / enoyl-CoA hydratase / 3-hydroxybutyryl-CoA epimerase / enoyl-CoA isomerase: fadB.
Step 8: 3-Oxotetradecanoyl-CoA <=> Lauroyl-CoA + Acetyl-CoA. Lauroyl-CoA + Acetyl-CoA <=> CoA + 3-Oxotetradecanoyl-CoA (R03858, EC 2.3.1.16). Catalysed by acetyl-CoA acyltransferase: fadA.
Step 9: Lauroyl-CoA => 2-trans-Dodecenoyl-CoA. Lauroyl-CoA + FAD <=> 2-trans-Dodecenoyl-CoA + FADH2 (R03857, EC 1.3.8.7, 1.3.8.8). Catalysed by acyl-CoA dehydrogenase: GJQ55_05355, GJQ55_12410; long-chain-acyl-CoA dehydrogenase: GJQ55_03370.
Step 10: 2-trans-Dodecenoyl-CoA <=> (S)-3-Hydroxydodecanoyl-CoA. (S)-3-Hydroxydodecanoyl-CoA <=> 2-trans-Dodecenoyl-CoA + H2O (R04170, EC 4.2.1.17). Catalysed by 3-hydroxyacyl-CoA dehydrogenase / enoyl-CoA hydratase / 3-hydroxybutyryl-CoA epimerase: GJQ55_03380; 3-hydroxyacyl-CoA dehydrogenase / enoyl-CoA hydratase / 3-hydroxybutyryl-CoA epimerase / enoyl-CoA isomerase: fadB.
Step 11: (S)-3-Hydroxydodecanoyl-CoA <=> 3-Oxododecanoyl-CoA. (S)-3-Hydroxydodecanoyl-CoA + NAD+ <=> 3-Oxododecanoyl-CoA + NADH + H+ (R04741, EC 1.1.1.35). Catalysed by 3-hydroxyacyl-CoA dehydrogenase / enoyl-CoA hydratase / 3-hydroxybutyryl-CoA epimerase: GJQ55_03380; 3-hydroxyacyl-CoA dehydrogenase / enoyl-CoA hydratase / 3-hydroxybutyryl-CoA epimerase / enoyl-CoA isomerase: fadB.
Step 12: 3-Oxododecanoyl-CoA <=> Decanoyl-CoA + Acetyl-CoA. Decanoyl-CoA + Acetyl-CoA <=> CoA + 3-Oxododecanoyl-CoA (R04742, EC 2.3.1.16). Catalysed by acetyl-CoA acyltransferase: fadA.
Step 13: Decanoyl-CoA => trans-Dec-2-enoyl-CoA. Decanoyl-CoA + FAD <=> trans-Dec-2-enoyl-CoA + FADH2 (R04754, EC 1.3.8.7, 1.3.8.8). Catalysed by acyl-CoA dehydrogenase: GJQ55_05355, GJQ55_12410; long-chain-acyl-CoA dehydrogenase: GJQ55_03370.
Step 14: trans-Dec-2-enoyl-CoA <=> (S)-Hydroxydecanoyl-CoA. (S)-Hydroxydecanoyl-CoA <=> trans-Dec-2-enoyl-CoA + H2O (R04744, EC 4.2.1.17). Catalysed by 3-hydroxyacyl-CoA dehydrogenase / enoyl-CoA hydratase / 3-hydroxybutyryl-CoA epimerase: GJQ55_03380; 3-hydroxyacyl-CoA dehydrogenase / enoyl-CoA hydratase / 3-hydroxybutyryl-CoA epimerase / enoyl-CoA isomerase: fadB.
Step 15: (S)-Hydroxydecanoyl-CoA <=> 3-Oxodecanoyl-CoA. Reaction R04743. No gene is listed for this step.
Step 16: 3-Oxodecanoyl-CoA <=> Octanoyl-CoA + Acetyl-CoA. Octanoyl-CoA + Acetyl-CoA <=> CoA + 3-Oxodecanoyl-CoA (R03778, EC 2.3.1.16). Catalysed by acetyl-CoA acyltransferase: fadA.
Step 17: Octanoyl-CoA => trans-Oct-2-enoyl-CoA. Octanoyl-CoA + FAD <=> trans-Oct-2-enoyl-CoA + FADH2 (R03777, EC 1.3.8.7, 1.3.8.8). Catalysed by acyl-CoA dehydrogenase: GJQ55_05355, GJQ55_12410; long-chain-acyl-CoA dehydrogenase: GJQ55_03370.
Step 18: trans-Oct-2-enoyl-CoA <=> (S)-3-Hydroxyoctanoyl-CoA. (S)-3-Hydroxyoctanoyl-CoA <=> trans-Oct-2-enoyl-CoA + H2O (R04746, EC 4.2.1.17). Catalysed by 3-hydroxyacyl-CoA dehydrogenase / enoyl-CoA hydratase / 3-hydroxybutyryl-CoA epimerase: GJQ55_03380; 3-hydroxyacyl-CoA dehydrogenase / enoyl-CoA hydratase / 3-hydroxybutyryl-CoA epimerase / enoyl-CoA isomerase: fadB.
Step 19: (S)-3-Hydroxyoctanoyl-CoA <=> 3-Oxooctanoyl-CoA. (S)-3-Hydroxyoctanoyl-CoA + NAD+ <=> 3-Oxooctanoyl-CoA + NADH + H+ (R04745, EC 1.1.1.35). Catalysed by 3-hydroxyacyl-CoA dehydrogenase / enoyl-CoA hydratase / 3-hydroxybutyryl-CoA epimerase: GJQ55_03380; 3-hydroxyacyl-CoA dehydrogenase / enoyl-CoA hydratase / 3-hydroxybutyryl-CoA epimerase / enoyl-CoA isomerase: fadB.
Step 20: 3-Oxooctanoyl-CoA <=> Hexanoyl-CoA + Acetyl-CoA. Hexanoyl-CoA + Acetyl-CoA <=> CoA + 3-Oxooctanoyl-CoA (R04747, EC 2.3.1.16). Catalysed by acetyl-CoA acyltransferase: fadA.
Step 21: Hexanoyl-CoA => trans-Hex-2-enoyl-CoA. Hexanoyl-CoA + FAD <=> trans-Hex-2-enoyl-CoA + FADH2 (R04751, EC 1.3.8.7, 1.3.8.8). Catalysed by acyl-CoA dehydrogenase: GJQ55_05355, GJQ55_12410; long-chain-acyl-CoA dehydrogenase: GJQ55_03370.
Step 22: trans-Hex-2-enoyl-CoA <=> (S)-Hydroxyhexanoyl-CoA. (S)-Hydroxyhexanoyl-CoA <=> trans-Hex-2-enoyl-CoA + H2O (R04749, EC 4.2.1.17). Catalysed by 3-hydroxyacyl-CoA dehydrogenase / enoyl-CoA hydratase / 3-hydroxybutyryl-CoA epimerase: GJQ55_03380; 3-hydroxyacyl-CoA dehydrogenase / enoyl-CoA hydratase / 3-hydroxybutyryl-CoA epimerase / enoyl-CoA isomerase: fadB.
Step 23: (S)-Hydroxyhexanoyl-CoA <=> 3-Oxohexanoyl-CoA. (S)-Hydroxyhexanoyl-CoA + NAD+ <=> 3-Oxohexanoyl-CoA + NADH + H+ (R04748, EC 1.1.1.35). Catalysed by 3-hydroxyacyl-CoA dehydrogenase / enoyl-CoA hydratase / 3-hydroxybutyryl-CoA epimerase: GJQ55_03380; 3-hydroxyacyl-CoA dehydrogenase / enoyl-CoA hydratase / 3-hydroxybutyryl-CoA epimerase / enoyl-CoA isomerase: fadB.
Step 24: 3-Oxohexanoyl-CoA <=> Butanoyl-CoA + Acetyl-CoA. Acetyl-CoA + Butanoyl-CoA <=> CoA + 3-Oxohexanoyl-CoA (R01177, EC 2.3.1.16, 2.3.1.9). Catalysed by acetyl-CoA C-acetyltransferase: GJQ55_00775, GJQ55_02615, GJQ55_03375, GJQ55_08595; acetyl-CoA acyltransferase: fadA.
Step 25: Butanoyl-CoA <=> Crotonoyl-CoA. Butanoyl-CoA + FAD <=> FADH2 + Crotonoyl-CoA (R01175, EC 1.3.8.7). Catalysed by acyl-CoA dehydrogenase: GJQ55_05355, GJQ55_12410.
Step 26: Crotonoyl-CoA <=> (S)-3-Hydroxybutanoyl-CoA. (S)-3-Hydroxybutanoyl-CoA <=> Crotonoyl-CoA + H2O (R03026, EC 4.2.1.17). Catalysed by 3-hydroxyacyl-CoA dehydrogenase / enoyl-CoA hydratase / 3-hydroxybutyryl-CoA epimerase: GJQ55_03380; 3-hydroxyacyl-CoA dehydrogenase / enoyl-CoA hydratase / 3-hydroxybutyryl-CoA epimerase / enoyl-CoA isomerase: fadB.
Step 27: (S)-3-Hydroxybutanoyl-CoA <=> Acetoacetyl-CoA. (S)-3-Hydroxybutanoyl-CoA + NAD+ <=> Acetoacetyl-CoA + NADH + H+ (R01975, EC 1.1.1.35). Catalysed by 3-hydroxyacyl-CoA dehydrogenase / enoyl-CoA hydratase / 3-hydroxybutyryl-CoA epimerase: GJQ55_03380; 3-hydroxyacyl-CoA dehydrogenase / enoyl-CoA hydratase / 3-hydroxybutyryl-CoA epimerase / enoyl-CoA isomerase: fadB.
Step 28: Acetoacetyl-CoA <=> Acetyl-CoA. 2 Acetyl-CoA <=> CoA + Acetoacetyl-CoA (R00238, EC 2.3.1.16, 2.3.1.9). Catalysed by acetyl-CoA C-acetyltransferase: GJQ55_00775, GJQ55_02615, GJQ55_03375, GJQ55_08595; acetyl-CoA acyltransferase: fadA.

Fatty acid biosynthesis, initiation (module M00082, partly present)
Step 1: Acetyl-CoA => Malonyl-CoA. Reaction R00742. No gene is listed for this step.
Step 2: Malonyl-CoA => Malonyl-[acyl-carrier protein]. Malonyl-CoA + Acyl-carrier protein <=> CoA + Malonyl-[acyl-carrier protein] (R01626, EC 2.3.1.39). Catalysed by [acyl-carrier-protein] S-malonyltransferase: fabD (GJQ55_06620).
Step 3: From the substrate of step 1: Acetyl-CoA => Acetyl-[acyl-carrier protein]. Reaction R01624. No gene is listed for this step.
Step 4: Acetyl-[acyl-carrier protein] + Malonyl-[acyl-carrier protein] => Acetoacetyl-[acp]. Reaction R04355 (fabB, fabF), as in step 1 of module M00083.
- Alternative to steps 3-4: Acetyl-CoA + Malonyl-[acyl-carrier protein] => Acetoacetyl-[acp]. Acetyl-CoA + Malonyl-[acyl-carrier protein] <=> Acetoacetyl-[acp] + CoA + CO2 (R10707, EC 2.3.1.180). Catalysed by acetoacetyl-[acyl-carrier protein] synthase: GJQ55_07495.

Further reactions
- Hexadecanoic acid => Palmitoyl-CoA. ATP + Hexadecanoic acid + CoA <=> AMP + Palmitoyl-CoA + Diphosphate (R01280, EC 6.2.1.3). Catalysed by long-chain-fatty-acid---CoA ligase: GJQ55_06875, GJQ55_07785.
- Hexadecanoyl-[acp] => 3-Oxostearoyl-[acp]. Hexadecanoyl-[acp] + Malonyl-[acyl-carrier protein] <=> 3-Oxostearoyl-[acp] + Acyl-carrier protein + CO2 (R07762, EC 2.3.1.179, 2.3.1.41). Catalysed by 3-oxoacyl-[acyl-carrier-protein] synthase I: fabB; 3-oxoacyl-[acyl-carrier-protein] synthase II: fabF.
- 3-Oxostearoyl-[acp] => (3R)-3-Hydroxyoctadecanoyl-[acyl-carrier protein]. 3-Oxostearoyl-[acp] + NADPH + H+ <=> (3R)-3-Hydroxyoctadecanoyl-[acyl-carrier protein] + NADP+ (R07763, EC 1.1.1.100). Catalysed by 3-oxoacyl-[acyl-carrier protein] reductase: GJQ55_03360, fabG, GJQ55_08600.
- (3R)-3-Hydroxyoctadecanoyl-[acyl-carrier protein] => (2E)-Octadecenoyl-[acp]. (3R)-3-Hydroxyoctadecanoyl-[acyl-carrier protein] <=> (2E)-Octadecenoyl-[acp] + H2O (R07764, EC 2.3.1.-, 4.2.1.-). Catalysed by 3-hydroxyacyl-[acyl-carrier-protein] dehydratase: fabZ.
- (2E)-Octadecenoyl-[acp] => Octadecanoyl-[acyl-carrier protein]. (2E)-Octadecenoyl-[acp] + NADH + H+ <=> Octadecanoyl-[acyl-carrier protein] + NAD+ (R07765, EC 1.3.1.9). Catalysed by enoyl-[acyl-carrier protein] reductase I: GJQ55_06225; enoyl-[acyl-carrier protein] reductase II: GJQ55_01460.
- Links Stearoyl-CoA and Oleoyl-CoA. Stearoyl-CoA + 2 Ferrocytochrome b5 + Oxygen + 2 H+ <=> Oleoyl-CoA + 2 Ferricytochrome b5 + 2 H2O (R02222, EC 1.14.19.1). Catalysed by stearoyl-CoA desaturase (Delta-9 desaturase): GJQ55_02910, GJQ55_08260.
- Links Stearoyl-CoA and Oleoyl-CoA. Stearoyl-CoA + NADPH + H+ + Oxygen <=> Oleoyl-CoA + NADP+ + 2 H2O (R12048, EC 1.14.19.-). Catalysed by NADPH-dependent stearoyl-CoA 9-desaturase: GJQ55_09190; stearoyl-CoA 9-desaturase NADPH oxidoreductase: GJQ55_09195.

Modules complete in this genome
- beta-Oxidation, acyl-CoA synthesis (M00086)
- Fatty acid biosynthesis, elongation (M00083)
- beta-Oxidation (M00087)
